# Cardiolipin Biosynthesis CL(16:0/22:5(4Z,7Z,10Z,13Z,16Z)/22:5(7Z,10Z,13Z,16Z,19Z)/22:5(4Z,7Z,10Z,13Z,16Z)) (SMP0077589, PW078605)

Organism: Bos taurus
Category: Metabolite Pathway / Metabolic
Propagated by homology from SMP0027392

## Summary
Cardiolipin (CL) is an important component of the inner mitochondrial membrane where it constitutes about 20% of the total lipid composition. It is essential for the optimal function of numerous enzymes that are involved in mitochondrial energy metabolism. (Wikipedia) Cardiolipin biosynthesis occurs mainly in the mitochondria, but there also exists an alternative synthesis route for CDP-diacylglycerol that takes place in the endoplasmic reticulum. This second route may supplement this pathway. All membrane-localized enzymes are coloured dark green in the image. First, dihydroxyacetone phosphate (or glycerone phosphate) from glycolysis is used by the cytosolic enzyme glycerol-3-phosphate dehydrogenase [NAD(+)] to synthesize sn-glycerol 3-phosphate. Second, the mitochondrial outer membrane enzyme glycerol-3-phosphate acyltransferase esterifies an acyl-group to the sn-1 position of sn-glycerol 3-phosphate to form 1-acyl-sn-glycerol 3-phosphate (lysophosphatidic acid or LPA). Third, the enzyme 1-acyl-sn-glycerol-3-phosphate acyltransferase converts LPA into phosphatidic acid (PA or 1,2-diacyl-sn-glycerol 3-phosphate) by esterifying an acyl-group to the sn-2 position of the glycerol backbone. PA is then transferred to the inner mitochondrial membrane to continue cardiolipin synthesis. Fourth, magnesium-dependent phosphatidate cytidylyltransferase catalyzes the conversion of PA into CDP-diacylglycerol. Fifth, CDP-diacylglycerol--glycerol-3-phosphate 3-phosphatidyltransferase synthesizes phosphatidylglycerophosphate (PGP). Sixth, phosphatidylglycerophosphatase and protein-tyrosine phosphatase dephosphorylates PGP to form phosphatidylglycerol (PG). Last, cardiolipin synthase catalyzes the synthesis of cardiolipin by transferring a phosphatidyl group from a second CDP-diacylglycerol to PG. It requires a divalent metal cation cofactor.

## Proteins
Glycerol-3-phosphate dehydrogenase [NAD(+)], cytoplasmic (GPD1, Q5EA88); Phosphatidate cytidylyltransferase 2 (CDS2, A0JNC1); Dihydroxyacetone phosphate acyltransferase (GNPAT, A4IF87); CDP-diacylglycerol--glycerol-3-phosphate 3-phosphatidyltransferase, mitochondrial (PGS1, Q2KJ28); CRLS1 protein (CRLS1, A5PJS7); Protein tyrosine phosphatase, mitochondrial 1 (PTPMT1, Q2NKZ7); 1-acyl-sn-glycerol-3-phosphate acyltransferase delta (AGPAT4, Q5E9R2)

## Metabolites
CDP-DG(16:0/22:5(4Z,7Z,10Z,13Z,16Z)); CDP-DG(22:5(7Z,10Z,13Z,16Z,19Z)/22:5(4Z,7Z,10Z,13Z,16Z)); CL(16:0/22:5(4Z,7Z,10Z,13Z,16Z)/22:5(7Z,10Z,13Z,16Z,19Z)/22:5(4Z,7Z,10Z,13Z,16Z)); Coenzyme A; Cytidine monophosphate; Cytidine triphosphate; Dihydroxyacetone phosphate; Glycerol 3-phosphate; Hydrogen Ion; LPA(16:0/0:0); NAD; NADH; Osbondoyl-CoA; PA(16:0/22:5(4Z,7Z,10Z,13Z,16Z)); PG(16:0/22:5(4Z,7Z,10Z,13Z,16Z)); PGP(16:0/22:5(4Z,7Z,10Z,13Z,16Z)); Palmityl-CoA; Phosphate; Pyrophosphate; Water

## Steps
1. NADH + Dihydroxyacetone phosphate + Hydrogen Ion => NAD + Glycerol 3-phosphate; catalysed by Glycerol-3-phosphate dehydrogenase [NAD(+)], cytoplasmic (GPD1)
2. Palmityl-CoA + Glycerol 3-phosphate => Coenzyme A + LPA(16:0/0:0); catalysed by Dihydroxyacetone phosphate acyltransferase (GNPAT)
3. Osbondoyl-CoA + LPA(16:0/0:0) => Coenzyme A + PA(16:0/22:5(4Z,7Z,10Z,13Z,16Z)); catalysed by 1-acyl-sn-glycerol-3-phosphate acyltransferase delta (AGPAT4)
4. Transport: PA(16:0/22:5(4Z,7Z,10Z,13Z,16Z)) [Mitochondrial Outer Membrane] => PA(16:0/22:5(4Z,7Z,10Z,13Z,16Z)) [Mitochondrial Inner Membrane]
5. PA(16:0/22:5(4Z,7Z,10Z,13Z,16Z)) + Cytidine triphosphate => CDP-DG(16:0/22:5(4Z,7Z,10Z,13Z,16Z)) + Pyrophosphate; catalysed by Phosphatidate cytidylyltransferase 2 (CDS2); EC 2.7.7.41
6. CDP-DG(16:0/22:5(4Z,7Z,10Z,13Z,16Z)) + Glycerol 3-phosphate => Cytidine monophosphate + PGP(16:0/22:5(4Z,7Z,10Z,13Z,16Z)); catalysed by CDP-diacylglycerol--glycerol-3-phosphate 3-phosphatidyltransferase, mitochondrial (PGS1); EC 2.7.8.5
7. Water + PGP(16:0/22:5(4Z,7Z,10Z,13Z,16Z)) => PG(16:0/22:5(4Z,7Z,10Z,13Z,16Z)) + Phosphate; catalysed by Protein tyrosine phosphatase, mitochondrial 1 (PTPMT1)
8. CDP-DG(22:5(7Z,10Z,13Z,16Z,19Z)/22:5(4Z,7Z,10Z,13Z,16Z)) + PG(16:0/22:5(4Z,7Z,10Z,13Z,16Z)) => Cytidine monophosphate + CL(16:0/22:5(4Z,7Z,10Z,13Z,16Z)/22:5(7Z,10Z,13Z,16Z,19Z)/22:5(4Z,7Z,10Z,13Z,16Z)); catalysed by CRLS1 protein (CRLS1)

## Linked pathways
Glycolysis via Dihydroxyacetone phosphate

## References
PMID 22409430, PMID 16305752, PMID 19393038